AGORA 1.03 Acinetobacter baumannii AB0057: Arginine and proline metabolism
Organism: Acinetobacter baumannii AB0057
34 reactions and 45 genes.

- trans-4-hydroxy-L-proline <-> cis-4-Hydroxy-D-proline in the cytosol. trans-4-Hydroxy-L-proline 2-epimerase, encoded by g.1744.peg.407.
- cis-4-Hydroxy-D-proline + O2 -> 1-Pyrroline-4-hydroxy-2-carboxylate + Hydrogen peroxide + proton in the cytosol. cis-4-Hydroxy-D-proline:oxygen oxidoreductase (deaminating), encoded by g.1744.peg.203.
- 1-Pyrroline-4-hydroxy-2-carboxylate + Water + proton <-> 2,5-Dioxopentanoate + Ammonium in the cytosol. 1-Pyrroline-4-hydroxy-2-carboxylate aminohydrolase (decyclizing), encoded by g.1744.peg.42 or g.1744.peg.2298.
- N(2)-acetyl-L-ornithine + 2-Oxoglutarate <-> 2-acetamido-5-oxopentanoate + L-glutamate(1-) in the cytosol. acetylornithine transaminase (EC 2.6.1.11), encoded by 480119.5.peg.2197.
- ATP + L-glutamate(1-) -> ADP + L-Glutamate 5-phosphate in the cytosol. glutamate 5-kinase (EC 2.7.2.11), encoded by 480119.5.peg.2836.
- L-Glutamate 5-phosphate + proton + Nicotinamide adenine dinucleotide phosphate - reduced <-> L-Glutamate 5-semialdehyde + Nicotinamide adenine dinucleotide phosphate + hydrogenphosphate in the cytosol. Glutamate-5-semialdehyde dehydrogenase, reversible, encoded by 480119.5.peg.580.
- N(2)-acetyl-L-ornithine + L-glutamate(1-) <-> N-acetyl-L-glutamate(2-) + Ornithine in the cytosol. ornithine transacetylase (EC 2.3.1.35), encoded by 480119.5.peg.743.
- N-acetyl-L-glutamate(2-) + ATP -> N-acetyl-L-gamma-glutamyl phosphate(3-) + ADP in the cytosol. acetylglutamate kinase (EC 2.7.2.8), encoded by 480119.5.peg.914.
- Ornithine + Succinate -> Water + N2-Succinyl-L-ornithine in the cytosol. putative succinylornthine synthesis (hypothetical reaction), no gene assigned.
- 2-Oxoglutarate + N2-Succinyl-L-ornithine -> L-glutamate(1-) + N2-Succinyl-L-glutamate 5-semialdehyde in the cytosol. Succinylornithine transaminase (EC 2.6.1.81), encoded by g.1744.peg.592 or g.1744.peg.2276.
- Water + Nicotinamide adenine dinucleotide + N2-Succinyl-L-glutamate 5-semialdehyde -> 2 proton + Nicotinamide adenine dinucleotide - reduced + N2-Succinyl-L-glutamate in the cytosol. Succinylglutamic semialdehyde dehydrogenase (EC 1.2.1.71), encoded by g.1744.peg.2471.
- Water + N2-Succinyl-L-glutamate -> L-glutamate(1-) + Succinate in the cytosol. Succinylglutamate desuccinylase (EC 3.5.1.96), encoded by g.1744.peg.2743 or g.1744.peg.2743.
- Carbamoyl phosphate + N2-Succinyl-L-ornithine -> hydrogenphosphate + N-succinyl-L-citrulline in the cytosol. N-succinyl-L-ornithine transcarbamylase, no gene assigned.
- Water + N-succinyl-L-citrulline -> L-citrulline + proton + Succinate in the cytosol. N-succinyl-L-citrulline desuccinylase (spontaneous), no gene assigned.
- 2-Oxoglutarate + Ornithine -> L-Glutamate 5-semialdehyde + L-glutamate(1-) in the cytosol. ornithine transaminase (EC 2.6.1.13), no gene assigned.
- Allophanate + Water + 3 proton -> 2 carbon dioxide + 2 Ammonium in the cytosol. allophanate hydrolase (EC 3.5.1.54), encoded by g.1744.peg.737 or (g.1744.peg.15 and g.1744.peg.15).
- L-argininium(1+) + Water -> L-citrulline + Ammonium in the cytosol. Arginine deiminase, no gene assigned.
- L-argininium(1+) + proton -> agmatinium(2+) + carbon dioxide in the cytosol. arginine decarboxylase (EC 4.1.1.19), encoded by g.1744.peg.1627.
- agmatinium(2+) + Water -> N-Carbamoylputrescine + Ammonium in the cytosol. Agmantine deiminase, encoded by g.1744.peg.2538.
- L-argininium(1+) + Succinyl-CoA -> Coenzyme A + proton + N2-Succinyl-L-arginine in the cytosol. Arginine succinyltransferase (EC 2.3.1.109), encoded by g.1744.peg.40 or g.1744.peg.2323.
- 2 Water + 2 proton + N2-Succinyl-L-arginine -> carbon dioxide + 2 Ammonium + N2-Succinyl-L-ornithine in the cytosol. Succinylarginine dihydrolase (EC 3.5.3.23), encoded by g.1744.peg.2588.
- ATP + carbon dioxide + Ammonium <-> ADP + Carbamoyl phosphate + 2 proton in the cytosol. Carbamate kinase (EC 2.7.2.2), no gene assigned.
- N(2)-acetyl-L-ornithine + Carbamoyl phosphate -> N-Acetyl-L-citrulline + hydrogenphosphate in the cytosol. N-acetylornithine carbamoyltransferase, encoded by 480119.5.peg.2248.
- 2-Oxoglutarate + erythro-4-hydroxy-L-glutamate(1-) -> 4-hydroxy-2-oxoglutarate(2-) + L-glutamate(1-) in the cytosol. L-Erythro-4-Hydroxyglutamate:2-Oxoglutarate Aminotransferase (EC 2.6.1.23), encoded by g.1744.peg.1906 or g.1744.peg.2727 or g.1744.peg.2951 or g.1744.peg.1525 or g.1744.peg.1829 or g.1744.peg.323 or g.1744.peg.146 or g.1744.peg.3138.
- 4-hydroxy-2-oxoglutarate(2-) <-> glyoxylate + pyruvate in the cytosol. 2-dehydro-3-deoxy-phosphogluconate aldolase (EC 4.1.3.16, 4.1.3.42), encoded by (g.1744.peg.3675 and g.1744.peg.3675) or g.1744.peg.3675.
- gamma-glutamyl-gamma-butyraldehyde + Water + Nicotinamide adenine dinucleotide phosphate <-> gamma-glutamyl-gamma aminobutyric acid + 2 proton + Nicotinamide adenine dinucleotide phosphate - reduced in the cytosol. gamma-glutamyl-gamma aminobutyric acid dehydrogenase (EC 1.2.1.-), encoded by g.1744.peg.3065.
- gamma-glutamyl-gamma-butyraldehyde + Water + Nicotinamide adenine dinucleotide <-> gamma-glutamyl-gamma aminobutyric acid + 2 proton + Nicotinamide adenine dinucleotide - reduced in the cytosol. Gamma-glutamyl-gamma aminobutyric acid dehydrogenase, NAD, encoded by g.1744.peg.3065.
- 5-Methylthioadenosine + Water -> 5-Methylthio-D-ribose + Adenine in the cytosol. methylthioadenosine nucleosidase (EC 3.2.2.16, 3.2.2.9), encoded by (g.1744.peg.3303 or g.1744.peg.3117) and (g.1744.peg.3117 or g.1744.peg.3303).
- Nicotinamide adenine dinucleotide phosphate + L-proline <-> 1-Pyrroline-5-carboxylate + 2 proton + Nicotinamide adenine dinucleotide phosphate - reduced in the cytosol. L-ProlineNADP+ 5-oxidoreductase, encoded by 480119.5.peg.1335 or 480119.5.peg.697.
- Nicotinamide adenine dinucleotide + L-proline -> 1-Pyrroline-5-carboxylate + 2 proton + Nicotinamide adenine dinucleotide - reduced in the cytosol. L-ProlineNAD+ 5-Oxidoreductase (EC 1.5.1.2, 1.5.99.8), encoded by g.1744.peg.964 or g.1744.peg.3720.
- Flavin adenine dinucleotide oxidized + L-proline -> 1-Pyrroline-5-carboxylate + Flavin adenine dinucleotide reduced + proton in the cytosol. Proline Dehydrogenase (EC 1.5.-.-, 1.5.99.8), encoded by g.1744.peg.963.
- trans-4-hydroxy-L-proline + Flavin adenine dinucleotide oxidized <-> L-1-Pyrroline-3-hydroxy-5-carboxylate + Flavin adenine dinucleotide reduced + proton in the cytosol. Proline dehydrogenase (trans-4-Hydroxy-L-proline), encoded by g.1744.peg.963.
- L-proline <-> D-proline in the cytosol. proline racemase, encoded by g.1744.peg.407.
- Water + 2 proton + Urea -> carbon dioxide + 2 Ammonium in the cytosol. urease (EC 3.5.1.5), encoded by (g.1744.peg.839 and g.1744.peg.311 and g.1744.peg.12) or (g.1744.peg.590 and g.1744.peg.562 and g.1744.peg.505 and g.1744.peg.851) or g.1744.peg.2538.

Genes: g.1744.peg.42, g.1744.peg.2298, g.1744.peg.407, g.1744.peg.203, 480119.5.peg.914, 480119.5.peg.2248, 480119.5.peg.2197, g.1744.peg.2538, g.1744.peg.737, g.1744.peg.15, g.1744.peg.1627, g.1744.peg.40, g.1744.peg.2323, g.1744.peg.3675, g.1744.peg.1906, g.1744.peg.2727, g.1744.peg.2951, g.1744.peg.1525, g.1744.peg.1829, g.1744.peg.323, g.1744.peg.146, g.1744.peg.3138, 480119.5.peg.580, g.1744.peg.3065, 480119.5.peg.2836, g.1744.peg.3303, g.1744.peg.3117, 480119.5.peg.743, 480119.5.peg.1335, 480119.5.peg.697, g.1744.peg.964, g.1744.peg.3720, g.1744.peg.963, g.1744.peg.2588, g.1744.peg.2743, g.1744.peg.2471, g.1744.peg.592, g.1744.peg.2276, g.1744.peg.839, g.1744.peg.311, g.1744.peg.12, g.1744.peg.590, g.1744.peg.562, g.1744.peg.505, g.1744.peg.851